AGORA2 Aeromonas caviae Ae398: Peptide metabolism
Organism: Aeromonas caviae Ae398
18 reactions and 8 genes.

- L-alanyl-L-aspartate + H2O ⇌ L-alanine + L-aspartate in the cytosol. Hydrolysis of L-alanyl-L-aspartate (EC 3.4.11.23), encoded by g.3542.peg.37 or (g.3542.peg.1860 or g.3542.peg.3966) or g.3542.peg.1567 or g.3542.peg.2944 or (g.3542.peg.2012 or g.3542.peg.2180) or g.3542.peg.1808.
- L-alanyl-L-glutamine + H2O ⇌ L-alanine + L-glutamine in the cytosol. Hydrolysis of L-alanyl-L-glutamine (EC 3.4.11.23), encoded by g.3542.peg.37 or (g.3542.peg.3966 or g.3542.peg.1860) or g.3542.peg.1567 or g.3542.peg.2944 or (g.3542.peg.2012 or g.3542.peg.2180) or g.3542.peg.1808.
- L-alanyl-L-glutamate + H2O ⇌ L-alanine + L-glutamate in the cytosol. Hydrolysis of L-alanyl-L-glutamate (EC 3.4.11.23), encoded by g.3542.peg.37 or (g.3542.peg.1860 or g.3542.peg.3966) or g.3542.peg.1567 or g.3542.peg.2944 or (g.3542.peg.2180 or g.3542.peg.2012) or g.3542.peg.1808.
- L-alanylglycine + H2O ⇌ L-alanine + Glycine in the cytosol. Hydrolysis of L-alanylglycine (EC 3.4.11.23), encoded by g.3542.peg.37 or (g.3542.peg.3966 or g.3542.peg.1860) or g.3542.peg.1567 or g.3542.peg.2944 or (g.3542.peg.2012 or g.3542.peg.2180) or g.3542.peg.1808.
- L-alanyl-L-histidine + H2O ⇌ L-alanine + L-histidine in the cytosol. Hydrolysis of L-alanyl-L-histidine (EC 3.4.11.23), encoded by g.3542.peg.37 or (g.3542.peg.1860 or g.3542.peg.3966) or g.3542.peg.1567 or g.3542.peg.2944 or (g.3542.peg.2180 or g.3542.peg.2012) or g.3542.peg.1808.
- L-alanyl-L-leucine + H2O ⇌ L-alanine + L-leucine in the cytosol. Hydrolysis of L-alanyl-L-leucine (EC 3.4.11.23), encoded by g.3542.peg.37 or (g.3542.peg.1860 or g.3542.peg.3966) or g.3542.peg.1567 or g.3542.peg.2944 or (g.3542.peg.2180 or g.3542.peg.2012) or g.3542.peg.1808.
- L-alanyl-L-threonine + H2O ⇌ L-alanine + L-threonine in the cytosol. Hydrolysis of L-alanyl-L-threonine (EC 3.4.11.23), encoded by g.3542.peg.37 or (g.3542.peg.1860 or g.3542.peg.3966) or g.3542.peg.1567 or g.3542.peg.2944 or (g.3542.peg.2012 or g.3542.peg.2180) or g.3542.peg.1808.
- H2O + L-methionyl-L-alanine ⇌ L-alanine + L-methionine in the cytosol. Hydrolysis of L-methionyl-L-alanine (EC 3.4.11.23), encoded by g.3542.peg.37 or (g.3542.peg.3966 or g.3542.peg.1860) or g.3542.peg.1567 or g.3542.peg.2944 or (g.3542.peg.2180 or g.3542.peg.2012) or g.3542.peg.1808.
- Glycyl-L-methionine + H2O ⇌ Glycine + L-methionine in the cytosol. Hydrolysis of Glycyl-L-methionine (EC 3.4.11.23), encoded by g.3542.peg.37 or (g.3542.peg.1860 or g.3542.peg.3966) or g.3542.peg.1567 or g.3542.peg.2944 or (g.3542.peg.2180 or g.3542.peg.2012) or g.3542.peg.1808.
- Glycyl-L-asparagine + H2O ⇌ L-asparagine + Glycine in the cytosol. Hydrolysis of Glycyl-L-asparagine (EC 3.4.11.23), encoded by g.3542.peg.37 or (g.3542.peg.3966 or g.3542.peg.1860) or g.3542.peg.1567 or g.3542.peg.2944 or (g.3542.peg.2012 or g.3542.peg.2180) or g.3542.peg.1808.
- Glycyl-L-aspartate + H2O ⇌ L-aspartate + Glycine in the cytosol. Hydrolysis of Glycyl-L-aspartate (EC 3.4.11.23), encoded by g.3542.peg.37 or (g.3542.peg.3966 or g.3542.peg.1860) or g.3542.peg.1567 or g.3542.peg.2944 or (g.3542.peg.2012 or g.3542.peg.2180) or g.3542.peg.1808.
- Glycyl-L-glutamine + H2O ⇌ L-glutamine + Glycine in the cytosol. Hydrolysis of Glycyl-L-glutamine (EC 3.4.11.23), encoded by g.3542.peg.37 or (g.3542.peg.3966 or g.3542.peg.1860) or g.3542.peg.1567 or g.3542.peg.2944 or (g.3542.peg.2180 or g.3542.peg.2012) or g.3542.peg.1808.
- Glycyl-L-glutamate + H2O ⇌ L-glutamate + Glycine in the cytosol. Hydrolysis of Glycyl-L-glutamate (EC 3.4.11.23), encoded by g.3542.peg.37 or (g.3542.peg.3966 or g.3542.peg.1860) or g.3542.peg.1567 or g.3542.peg.2944 or (g.3542.peg.2012 or g.3542.peg.2180) or g.3542.peg.1808.
- Glycylleucine + H2O ⇌ Glycine + L-leucine in the cytosol. Hydrolysis of Glycylleucine (EC 3.4.11.2), encoded by g.3542.peg.37 or (g.3542.peg.3966 or g.3542.peg.1860) or g.3542.peg.1567 or g.3542.peg.2944 or (g.3542.peg.2180 or g.3542.peg.2012) or g.3542.peg.1808.
- Glycylphenylalanine + H2O ⇌ Glycine + L-phenylalanine in the cytosol. Hydrolysis of Glycylphenylalanine (EC 3.4.11.2), encoded by g.3542.peg.37 or (g.3542.peg.3966 or g.3542.peg.1860) or g.3542.peg.1567 or g.3542.peg.2944 or (g.3542.peg.2012 or g.3542.peg.2180) or g.3542.peg.1808.
- Glycylproline + H2O ⇌ Glycine + L-proline in the cytosol. Hydrolysis of Prolylglycine (EC 3.4.13.18), encoded by g.3542.peg.37 or (g.3542.peg.3966 or g.3542.peg.1860) or g.3542.peg.1567 or g.3542.peg.2944 or (g.3542.peg.2180 or g.3542.peg.2012) or g.3542.peg.1808.
- Glycyl-L-tyrosine + H2O ⇌ Glycine + L-tyrosine in the cytosol. Hydrolysis of Glycyl-L-tyrosine (EC 3.4.11.23), encoded by g.3542.peg.37 or (g.3542.peg.3966 or g.3542.peg.1860) or g.3542.peg.1567 or g.3542.peg.2944 or (g.3542.peg.2012 or g.3542.peg.2180) or g.3542.peg.1808.
- Gly-Cys + H2O → L-cysteine + Glycine in the cytosol. Gly-Cys aminopeptidase, encoded by g.3542.peg.37 or (g.3542.peg.1860 or g.3542.peg.3966) or g.3542.peg.1567 or g.3542.peg.2944 or (g.3542.peg.2012 or g.3542.peg.2180) or g.3542.peg.1808.

Genes: g.3542.peg.37, g.3542.peg.1860, g.3542.peg.3966, g.3542.peg.1567, g.3542.peg.2944, g.3542.peg.2012, g.3542.peg.2180, g.3542.peg.1808